Transport, periplasmatic in Escherichia coli 8 0586 (part 6 of 6)
Subsystem of AGORA2 Escherichia coli 8 0586, a genome-scale metabolic model of Escherichia coli 8 0586, version 2.01. It holds 1140 reactions.

- H+ [periplasm] + SCH 57871 Glucuronide [periplasm] => H+ [cytosol] + SCH 57871 Glucuronide [cytosol]. Glucuronate transport in via proton symport SCH 57871 Glucuronide, periplasmatic, no gene assigned.
- SCH 57871 [cytosol] => SCH 57871 [periplasm]. beta-glucuronidase reaction product export SCH 57871, periplasmatic, no gene assigned.
- SCH 57871 [extracellular space] <=> SCH 57871 [periplasm]. SCH 57871 diffusion extracellular to periplasm, no gene assigned.
- selenite [extracellular space] <=> selenite [periplasm]. selenite diffusion extracellular to periplasm, no gene assigned.
- selenate [extracellular space] <=> selenate [periplasm]. selenate diffusion extracellular to periplasm, no gene assigned.
- D-serine [extracellular space] <=> D-serine [periplasm]. D-serine diffusion extracellular to periplasm, no gene assigned.
- H+ [periplasm] + D-serine [periplasm] <=> H+ [cytosol] + D-serine [cytosol]. d_Serine transport via proton symport, periplasmatic, no gene assigned.
- L-serine [extracellular space] <=> L-serine [periplasm]. L-serine diffusion extracellular to periplasm, no gene assigned.
- H+ [periplasm] + L-serine [periplasm] => H+ [cytosol] + L-serine [cytosol]. Major Facilitator (Mfs) Tcdb:2.A.18.8.1, periplasmatic, no gene assigned.
- L-serine [periplasm] <=> L-serine [cytosol]. Major Facilitator (Mfs) Tcdb:2.A.1.44.1, periplasmatic, no gene assigned.
- Nw 1689 Acyl Glucuronide [extracellular space] <=> Nw 1689 Acyl Glucuronide [periplasm]. Nw 1689 Acyl Glucuronide diffusion extracellular to periplasm, no gene assigned.
- H+ [periplasm] + Nw 1689 Acyl Glucuronide [periplasm] => H+ [cytosol] + Nw 1689 Acyl Glucuronide [cytosol]. Glucuronate transport in via proton symport Nw 1689 Acyl Glucuronide, periplasmatic, no gene assigned.
- Nw 1689 (N-Dealkylated Safinamide) [cytosol] => Nw 1689 (N-Dealkylated Safinamide) [periplasm]. beta-glucuronidase reaction product export Nw 1689 (N-Dealkylated Safinamide), periplasmatic, no gene assigned.
- Nw 1689 (N-Dealkylated Safinamide) [extracellular space] <=> Nw 1689 (N-Dealkylated Safinamide) [periplasm]. Nw 1689 (N-Dealkylated Safinamide) diffusion extracellular to periplasm, no gene assigned.
- Sulfathiazole Glucuronide [extracellular space] <=> Sulfathiazole Glucuronide [periplasm]. Sulfathiazole Glucuronide diffusion extracellular to periplasm, no gene assigned.
- H+ [periplasm] + Sulfathiazole Glucuronide [periplasm] => H+ [cytosol] + Sulfathiazole Glucuronide [cytosol]. Glucuronate transport in via proton symport Sulfathiazole Glucuronide, periplasmatic, no gene assigned.
- Sulfathiazole [cytosol] => Sulfathiazole [periplasm]. beta-glucuronidase reaction product export Sulfathiazole, periplasmatic, no gene assigned.
- Sulfathiazole [extracellular space] <=> Sulfathiazole [periplasm]. Sulfathiazole diffusion extracellular to periplasm, no gene assigned.
- Siroheme [extracellular space] <=> Siroheme [periplasm]. Siroheme diffusion extracellular to periplasm, no gene assigned.
- ATP [cytosol] + H2O [cytosol] + Siroheme [periplasm] => ADP [cytosol] + H+ [cytosol] + phosphate [cytosol] + Siroheme [cytosol]. Siroheme transport via ABC system, periplasmatic, no gene assigned.
- simvastatin-acyl-glucuronide [extracellular space] <=> simvastatin-acyl-glucuronide [periplasm]. simvastatin-acyl-glucuronide diffusion extracellular to periplasm, no gene assigned.
- H+ [periplasm] + simvastatin-acyl-glucuronide [periplasm] => H+ [cytosol] + simvastatin-acyl-glucuronide [cytosol]. Glucuronate transport in via proton symport simvastatin-acyl-glucuronide, periplasmatic, no gene assigned.
- 2-Sulfamoylacetylphenol Glucuronide [extracellular space] <=> 2-Sulfamoylacetylphenol Glucuronide [periplasm]. 2-Sulfamoylacetylphenol Glucuronide diffusion extracellular to periplasm, no gene assigned.
- H+ [periplasm] + 2-Sulfamoylacetylphenol Glucuronide [periplasm] => H+ [cytosol] + 2-Sulfamoylacetylphenol Glucuronide [cytosol]. Glucuronate transport in via proton symport 2-Sulfamoylacetylphenol Glucuronide, periplasmatic, no gene assigned.
- 2-Sulfamoylacetylphenol [cytosol] => 2-Sulfamoylacetylphenol [periplasm]. beta-glucuronidase reaction product export 2-Sulfamoylacetylphenol, periplasmatic, no gene assigned.
- 2-Sulfamoylacetylphenol [extracellular space] <=> 2-Sulfamoylacetylphenol [periplasm]. 2-Sulfamoylacetylphenol diffusion extracellular to periplasm, no gene assigned.
- simvastatin dihydroxy acid form [cytosol] => simvastatin dihydroxy acid form [periplasm]. beta-glucuronidase reaction product export simvastatin dihydroxy acid form, periplasmatic, no gene assigned.
- simvastatin dihydroxy acid form [extracellular space] <=> simvastatin dihydroxy acid form [periplasm]. simvastatin dihydroxy acid form diffusion extracellular to periplasm, no gene assigned.
- SN38 glucuronide [extracellular space] <=> SN38 glucuronide [periplasm]. SN38 glucuronide diffusion extracellular to periplasm, no gene assigned.
- H+ [periplasm] + SN38 glucuronide [periplasm] => H+ [cytosol] + SN38 glucuronide [cytosol]. Glucuronate transport in via proton symport SN38 glucuronide, periplasmatic, no gene assigned.
- SN-38 [cytosol] => SN-38 [periplasm]. beta-glucuronidase reaction product export SN-38 (active metabolite of irinotecan), periplasmatic, no gene assigned.
- SN-38 [extracellular space] <=> SN-38 [periplasm]. SN-38 diffusion extracellular to periplasm, no gene assigned.
- sulfate [extracellular space] <=> sulfate [periplasm]. sulfate diffusion extracellular to periplasm, no gene assigned.
- H+ [periplasm] + sulfate [periplasm] <=> H+ [cytosol] + sulfate [cytosol]. sulfate transport in via proton symport, periplasmatic, no gene assigned.
- ATP [cytosol] + H2O [cytosol] + sulfate [periplasm] => ADP [cytosol] + H+ [cytosol] + phosphate [cytosol] + sulfate [cytosol]. sulfate transport via ABC system, periplasmatic (EC 3.6.3.25), no gene assigned.
- Spermidine [extracellular space] <=> Spermidine [periplasm]. Spermidine diffusion extracellular to periplasm, no gene assigned.
- ATP [cytosol] + H2O [cytosol] + Spermidine [periplasm] => ADP [cytosol] + H+ [cytosol] + phosphate [cytosol] + Spermidine [cytosol]. spermidine transport via ABC system, periplasmatic (EC 3.6.3.31), no gene assigned.
- Sulfinpyrazone Glucuronide [extracellular space] <=> Sulfinpyrazone Glucuronide [periplasm]. Sulfinpyrazone Glucuronide diffusion extracellular to periplasm, no gene assigned.
- H+ [periplasm] + Sulfinpyrazone Glucuronide [periplasm] => H+ [cytosol] + Sulfinpyrazone Glucuronide [cytosol]. Glucuronate transport in via proton symport Sulfinpyrazone Glucuronide, periplasmatic, no gene assigned.
- Sulfinpyrazone Sulfone Glucuronide [extracellular space] <=> Sulfinpyrazone Sulfone Glucuronide [periplasm]. Sulfinpyrazone Sulfone Glucuronide diffusion extracellular to periplasm, no gene assigned.
- H+ [periplasm] + Sulfinpyrazone Sulfone Glucuronide [periplasm] => H+ [cytosol] + Sulfinpyrazone Sulfone Glucuronide [cytosol]. Glucuronate transport in via proton symport Sulfinpyrazone Sulfone Glucuronide, periplasmatic, no gene assigned.
- Sulfinpyrazone Sulfone [cytosol] => Sulfinpyrazone Sulfone [periplasm]. beta-glucuronidase reaction product export Sulfinpyrazone Sulfone, periplasmatic, no gene assigned.
- Sulfinpyrazone Sulfone [extracellular space] <=> Sulfinpyrazone Sulfone [periplasm]. Sulfinpyrazone Sulfone diffusion extracellular to periplasm, no gene assigned.
- Sulfinpyrazone [cytosol] => Sulfinpyrazone [periplasm]. beta-glucuronidase reaction product export Sulfinpyrazone, periplasmatic, no gene assigned.
- Sulfinpyrazone [extracellular space] <=> Sulfinpyrazone [periplasm]. Sulfinpyrazone diffusion extracellular to periplasm, no gene assigned.
- Sitagliptin M3 (Ether Glucuronide Conjugate Of A Hydroxylated Derivative) [extracellular space] <=> Sitagliptin M3 (Ether Glucuronide Conjugate Of A Hydroxylated Derivative) [periplasm]. Sitagliptin M3 (Ether Glucuronide Conjugate Of A Hydroxylated Derivative) diffusion extracellular to periplasm, no gene assigned.
- H+ [periplasm] + Sitagliptin M3 (Ether Glucuronide Conjugate Of A Hydroxylated Derivative) [periplasm] => H+ [cytosol] + Sitagliptin M3 (Ether Glucuronide Conjugate Of A Hydroxylated Derivative) [cytosol]. Glucuronate transport in via proton symport Sitagliptin M3 (Ether Glucuronide Conjugate Of A Hydroxylated Derivative), periplasm... <Preview truncated at 128 characters>, no gene assigned.
- Sitagliptin M4 (N-Carbomyl Glucuronide Conjugate) [extracellular space] <=> Sitagliptin M4 (N-Carbomyl Glucuronide Conjugate) [periplasm]. Sitagliptin M4 (N-Carbomyl Glucuronide Conjugate) diffusion extracellular to periplasm, no gene assigned.
- H+ [periplasm] + Sitagliptin M4 (N-Carbomyl Glucuronide Conjugate) [periplasm] => H+ [cytosol] + Sitagliptin M4 (N-Carbomyl Glucuronide Conjugate) [cytosol]. Glucuronate transport in via proton symport Sitagliptin M4 (N-Carbomyl Glucuronide Conjugate), periplasmatic, no gene assigned.
- Sitagliptin [cytosol] => Sitagliptin [periplasm]. beta-glucuronidase reaction product export Sitagliptin, periplasmatic, no gene assigned.
- Sitagliptin [extracellular space] <=> Sitagliptin [periplasm]. Sitagliptin diffusion extracellular to periplasm, no gene assigned.
- Sucrose [extracellular space] <=> Sucrose [periplasm]. Sucrose diffusion extracellular to periplasm, no gene assigned.
- Phosphoenolpyruvate [cytosol] + Sucrose [periplasm] => Pyruvate [cytosol] + Sucrose 6-phosphate [cytosol]. sucrose transport via PEP:Pyr PTS, periplasmatic, no gene assigned.
- sulfoacetate [extracellular space] <=> sulfoacetate [periplasm]. sulfoacetate diffusion extracellular to periplasm, no gene assigned.
- ATP [cytosol] + H2O [cytosol] + sulfoacetate [periplasm] => ADP [cytosol] + H+ [cytosol] + phosphate [cytosol] + sulfoacetate [cytosol]. sulfoacetate transport via ABC system, periplasmatic, no gene assigned.
- S-4-Hydroxywarfarin Glucuronate [extracellular space] <=> S-4-Hydroxywarfarin Glucuronate [periplasm]. S-4-Hydroxywarfarin Glucuronate diffusion extracellular to periplasm, no gene assigned.
- S-4-Hydroxywarfarin Glucuronate [periplasm] + H+ [periplasm] => S-4-Hydroxywarfarin Glucuronate [cytosol] + H+ [cytosol]. Glucuronate transport in via proton symport S-4-Hydroxywarfarin Glucuronate, periplasmatic, no gene assigned.
- S-4-Hydroxywarfarin [cytosol] => S-4-Hydroxywarfarin [periplasm]. beta-glucuronidase reaction product export S-4-Hydroxywarfarin, periplasmatic, no gene assigned.
- S-4-Hydroxywarfarin [extracellular space] <=> S-4-Hydroxywarfarin [periplasm]. S-4-Hydroxywarfarin diffusion extracellular to periplasm, no gene assigned.
- S-6-Hydroxywarfarin Glucuronate [extracellular space] <=> S-6-Hydroxywarfarin Glucuronate [periplasm]. S-6-Hydroxywarfarin Glucuronate diffusion extracellular to periplasm, no gene assigned.
- S-6-Hydroxywarfarin Glucuronate [periplasm] + H+ [periplasm] => S-6-Hydroxywarfarin Glucuronate [cytosol] + H+ [cytosol]. Glucuronate transport in via proton symport S-6-Hydroxywarfarin Glucuronate, periplasmatic, no gene assigned.
- S-6-Hydroxywarfarin [cytosol] => S-6-Hydroxywarfarin [periplasm]. beta-glucuronidase reaction product export S-6-Hydroxywarfarin, periplasmatic, no gene assigned.
- S-6-Hydroxywarfarin [extracellular space] <=> S-6-Hydroxywarfarin [periplasm]. S-6-Hydroxywarfarin diffusion extracellular to periplasm, no gene assigned.
- D-Tagaturonate [extracellular space] <=> D-Tagaturonate [periplasm]. D-Tagaturonate diffusion extracellular to periplasm, no gene assigned.
- ATP [cytosol] + H2O [cytosol] + D-Tagaturonate [periplasm] => ADP [cytosol] + H+ [cytosol] + phosphate [cytosol] + D-Tagaturonate [cytosol]. D-Tagaturonate transport via ABC system, periplasmatic, no gene assigned.
- N-(2-Methyl-3-Chlorophenyl)-Anthranilic Acid [extracellular space] <=> N-(2-Methyl-3-Chlorophenyl)-Anthranilic Acid [periplasm]. N-(2-Methyl-3-Chlorophenyl)-Anthranilic Acid diffusion extracellular to periplasm, no gene assigned.
- H+ [periplasm] + N-(2-Methyl-3-Chlorophenyl)-Anthranilic Acid [periplasm] => H+ [cytosol] + N-(2-Methyl-3-Chlorophenyl)-Anthranilic Acid [cytosol]. Glucuronate transport in via proton symport N-(2-Methyl-3-Chlorophenyl)-Anthranilic Acid, periplasmatic, no gene assigned.
- Taurine [extracellular space] <=> Taurine [periplasm]. Taurine diffusion extracellular to periplasm, no gene assigned.
- ATP [cytosol] + H2O [cytosol] + Taurine [periplasm] => ADP [cytosol] + H+ [cytosol] + phosphate [cytosol] + Taurine [cytosol]. taurine transport via ABC system, periplasmatic (EC 3.6.3.36), no gene assigned.
- taurocholate [extracellular space] <=> taurocholate [periplasm]. Taurocholate diffusion extracellular to periplasm, no gene assigned.
- taurochenodeoxycholate [extracellular space] <=> taurochenodeoxycholate [periplasm]. taurochenodeoxycholate diffusion extracellular to periplasm, no gene assigned.
- Taurodeoxycholic acid [extracellular space] <=> Taurodeoxycholic acid [periplasm]. Taurodeoxycholic acid diffusion extracellular to periplasm, no gene assigned.
- Troglitazone Glucuronide [extracellular space] <=> Troglitazone Glucuronide [periplasm]. Troglitazone Glucuronide diffusion extracellular to periplasm, no gene assigned.
- H+ [periplasm] + Troglitazone Glucuronide [periplasm] => H+ [cytosol] + Troglitazone Glucuronide [cytosol]. Glucuronate transport in via proton symport Troglitazone Glucuronide, periplasmatic, no gene assigned.
- Troglitazone [cytosol] => Troglitazone [periplasm]. beta-glucuronidase reaction product export Troglitazone, periplasmatic, no gene assigned.
- Troglitazone [extracellular space] <=> Troglitazone [periplasm]. Troglitazone diffusion extracellular to periplasm, no gene assigned.
- 5,6,7,8-Tetrahydrofolate [cytosol] => 5,6,7,8-Tetrahydrofolate [periplasm]. Tetrahydrofolate secretion, periplasmatic, no gene assigned.
- 5,6,7,8-Tetrahydrofolate [extracellular space] <=> 5,6,7,8-Tetrahydrofolate [periplasm]. 5,6,7,8-Tetrahydrofolate diffusion extracellular to periplasm, no gene assigned.
- Thiamin [extracellular space] <=> Thiamin [periplasm]. Thiamin diffusion extracellular to periplasm, no gene assigned.
- ATP [cytosol] + H2O [cytosol] + Thiamin [periplasm] => ADP [cytosol] + H+ [cytosol] + phosphate [cytosol] + Thiamin [cytosol]. thiamine transport via ABC system, periplasmatic, no gene assigned.
- Thiamin [cytosol] => Thiamin [periplasm]. Thiamine export via diffusion, periplasmatic, no gene assigned.
- L-threonine [extracellular space] <=> L-threonine [periplasm]. L-threonine diffusion extracellular to periplasm, no gene assigned.
- H+ [periplasm] + L-threonine [periplasm] <=> H+ [cytosol] + L-threonine [cytosol]. L-threonine reversible transport via proton symport, periplasmatic, no gene assigned.
- thiomethyl-sulphoxide-conjugate-acetaminophen [cytosol] => thiomethyl-sulphoxide-conjugate-acetaminophen [periplasm]. beta-glucuronidase reaction product export thiomethyl-sulphoxide-conjugate-acetaminophen, periplasmatic, no gene assigned.
- thiomethyl-sulphoxide-conjugate-acetaminophen [extracellular space] <=> thiomethyl-sulphoxide-conjugate-acetaminophen [periplasm]. thiomethyl-sulphoxide-conjugate-acetaminophen diffusion extracellular to periplasm, no gene assigned.
- Thymidine [extracellular space] <=> Thymidine [periplasm]. Thymidine diffusion extracellular to periplasm, no gene assigned.
- H+ [periplasm] + Thymidine [periplasm] <=> H+ [cytosol] + Thymidine [cytosol]. Thymidine Transport in via Proton Symport Reversible, periplasmatic, no gene assigned.
- Sodium [periplasm] + Thymidine [periplasm] => Sodium [cytosol] + Thymidine [cytosol]. Thymidine Transport in via Sodium Symport, periplasmatic, no gene assigned.
- Tolfenamic Acid 1A [cytosol] => Tolfenamic Acid 1A [periplasm]. beta-glucuronidase reaction product export Tolfenamic Acid 1A, periplasmatic, no gene assigned.
- Tolfenamic Acid 1A [extracellular space] <=> Tolfenamic Acid 1A [periplasm]. Tolfenamic Acid 1A diffusion extracellular to periplasm, no gene assigned.
- Tolfenamic Acid 1B [cytosol] => Tolfenamic Acid 1B [periplasm]. beta-glucuronidase reaction product export Tolfenamic Acid 1B, periplasmatic, no gene assigned.
- Tolfenamic Acid 1B [extracellular space] <=> Tolfenamic Acid 1B [periplasm]. Tolfenamic Acid 1B diffusion extracellular to periplasm, no gene assigned.
- Tolfenamic Acid 1X [cytosol] => Tolfenamic Acid 1X [periplasm]. beta-glucuronidase reaction product export Tolfenamic Acid 1X, periplasmatic, no gene assigned.
- Tolfenamic Acid 1X [extracellular space] <=> Tolfenamic Acid 1X [periplasm]. Tolfenamic Acid 1X diffusion extracellular to periplasm, no gene assigned.
- Tolfenamic Acid 2A [cytosol] => Tolfenamic Acid 2A [periplasm]. beta-glucuronidase reaction product export Tolfenamic Acid 2A, periplasmatic, no gene assigned.
- Tolfenamic Acid 2A [extracellular space] <=> Tolfenamic Acid 2A [periplasm]. Tolfenamic Acid 2A diffusion extracellular to periplasm, no gene assigned.
- Tolfenamic Acid 2 [cytosol] => Tolfenamic Acid 2 [periplasm]. beta-glucuronidase reaction product export Tolfenamic Acid 2, periplasmatic, no gene assigned.
- Tolfenamic Acid 2 [extracellular space] <=> Tolfenamic Acid 2 [periplasm]. Tolfenamic Acid 2 diffusion extracellular to periplasm, no gene assigned.
- Tolfenamic Acid 3 [cytosol] => Tolfenamic Acid 3 [periplasm]. beta-glucuronidase reaction product export Tolfenamic Acid 3, periplasmatic, no gene assigned.
- Tolfenamic Acid 3 [extracellular space] <=> Tolfenamic Acid 3 [periplasm]. Tolfenamic Acid 3 diffusion extracellular to periplasm, no gene assigned.
- Tolfenamic Acid 4 [cytosol] => Tolfenamic Acid 4 [periplasm]. beta-glucuronidase reaction product export Tolfenamic Acid 4, periplasmatic, no gene assigned.
- Tolfenamic Acid 4 [extracellular space] <=> Tolfenamic Acid 4 [periplasm]. Tolfenamic Acid 4 diffusion extracellular to periplasm, no gene assigned.
- N-(2-Hydroxymethyl-3-Chlorophenyl)-Anthranilic Acid [extracellular space] <=> N-(2-Hydroxymethyl-3-Chlorophenyl)-Anthranilic Acid [periplasm]. N-(2-Hydroxymethyl-3-Chlorophenyl)-Anthranilic Acid  diffusion extracellular to periplasm, no gene assigned.
- H+ [periplasm] + N-(2-Hydroxymethyl-3-Chlorophenyl)-Anthranilic Acid [periplasm] => H+ [cytosol] + N-(2-Hydroxymethyl-3-Chlorophenyl)-Anthranilic Acid [cytosol]. Glucuronate transport in via proton symport N-(2-Hydroxymethyl-3-Chlorophenyl)-Anthranilic Acid, periplasmatic, no gene assigned.
- N-(2-Hydroxymethyl-3-Chloro-4-Hydroxyphenyl)-Anthranilic Acid [extracellular space] <=> N-(2-Hydroxymethyl-3-Chloro-4-Hydroxyphenyl)-Anthranilic Acid [periplasm]. N-(2-Hydroxymethyl-3-Chloro-4-Hydroxyphenyl)-Anthranilic Acid  diffusion extracellular to periplasm, no gene assigned.
- H+ [periplasm] + N-(2-Hydroxymethyl-3-Chloro-4-Hydroxyphenyl)-Anthranilic Acid [periplasm] => H+ [cytosol] + N-(2-Hydroxymethyl-3-Chloro-4-Hydroxyphenyl)-Anthranilic Acid [cytosol]. Glucuronate transport in via proton symport N-(2-Hydroxymethyl-3-Chloro-4-Hydroxyphenyl)-Anthranilic Acid, periplasmatic, no gene assigned.
- N-(2-Formyl-3-Chlorophenyl) Anthranilic Acid [extracellular space] <=> N-(2-Formyl-3-Chlorophenyl) Anthranilic Acid [periplasm]. N-(2-Formyl-3-Chlorophenyl) Anthranilic Acid  diffusion extracellular to periplasm, no gene assigned.
- H+ [periplasm] + N-(2-Formyl-3-Chlorophenyl) Anthranilic Acid [periplasm] => H+ [cytosol] + N-(2-Formyl-3-Chlorophenyl) Anthranilic Acid [cytosol]. Glucuronate transport in via proton symport N-(2-Formyl-3-Chlorophenyl) Anthranilic Acid, periplasmatic, no gene assigned.
- Tolfenamic Acid M4A [extracellular space] <=> Tolfenamic Acid M4A [periplasm]. Tolfenamic Acid M4A diffusion extracellular to periplasm, no gene assigned.
- H+ [periplasm] + Tolfenamic Acid M4A [periplasm] => H+ [cytosol] + Tolfenamic Acid M4A [cytosol]. Glucuronate transport in via proton symport Tolfenamic Acid M4A, periplasmatic, no gene assigned.
- N-(2-Methyl-3- Chloro-4-Hydroxyphenyl)-Anthranilic Acid [extracellular space] <=> N-(2-Methyl-3- Chloro-4-Hydroxyphenyl)-Anthranilic Acid [periplasm]. N-(2-Methyl-3- Chloro-4-Hydroxyphenyl)-Anthranilic Acid  diffusion extracellular to periplasm, no gene assigned.
- H+ [periplasm] + N-(2-Methyl-3- Chloro-4-Hydroxyphenyl)-Anthranilic Acid [periplasm] => H+ [cytosol] + N-(2-Methyl-3- Chloro-4-Hydroxyphenyl)-Anthranilic Acid [cytosol]. Glucuronate transport in via proton symport N-(2-Methyl-3- Chloro-4-Hydroxyphenyl)-Anthranilic Acid, periplasmatic, no gene assigned.
- Tolfenamic Acid M5A [extracellular space] <=> Tolfenamic Acid M5A [periplasm]. Tolfenamic Acid M5A diffusion extracellular to periplasm, no gene assigned.
- H+ [periplasm] + Tolfenamic Acid M5A [periplasm] => H+ [cytosol] + Tolfenamic Acid M5A [cytosol]. Glucuronate transport in via proton symport Tolfenamic Acid M5A, periplasmatic, no gene assigned.
- Tolfenamic Acid M5B [extracellular space] <=> Tolfenamic Acid M5B [periplasm]. Tolfenamic Acid M5B diffusion extracellular to periplasm, no gene assigned.
- H+ [periplasm] + Tolfenamic Acid M5B [periplasm] => H+ [cytosol] + Tolfenamic Acid M5B [cytosol]. Glucuronate transport in via proton symport Tolfenamic Acid M5B, periplasmatic, no gene assigned.
- N-(2-Methyl-3-Chloro-5-Hydroxyphenyl)-Anthranilic Acid [extracellular space] <=> N-(2-Methyl-3-Chloro-5-Hydroxyphenyl)-Anthranilic Acid [periplasm]. N-(2-Methyl-3-Chloro-5-Hydroxyphenyl)-Anthranilic Acid  diffusion extracellular to periplasm, no gene assigned.
- H+ [periplasm] + N-(2-Methyl-3-Chloro-5-Hydroxyphenyl)-Anthranilic Acid [periplasm] => H+ [cytosol] + N-(2-Methyl-3-Chloro-5-Hydroxyphenyl)-Anthranilic Acid [cytosol]. Glucuronate transport in via proton symport N-(2-Methyl-3-Chloro-5-Hydroxyphenyl)-Anthranilic Acid, periplasmatic, no gene assigned.
- N-(2-Methyl-3-Chloro-5-Hydroxyphenyl)-Anthranilic Acid [cytosol] => N-(2-Methyl-3-Chloro-5-Hydroxyphenyl)-Anthranilic Acid [periplasm]. beta-glucuronidase reaction product export N-(2-Methyl-3-Chloro-5-Hydroxyphenyl)-Anthranilic Acid, periplasmatic, no gene assigned.
- N-(2-Carboxy-3-Chlorophenyl)-Anthranilic Acid [extracellular space] <=> N-(2-Carboxy-3-Chlorophenyl)-Anthranilic Acid [periplasm]. N-(2-Carboxy-3-Chlorophenyl)-Anthranilic Acid  diffusion extracellular to periplasm, no gene assigned.
- H+ [periplasm] + N-(2-Carboxy-3-Chlorophenyl)-Anthranilic Acid [periplasm] => H+ [cytosol] + N-(2-Carboxy-3-Chlorophenyl)-Anthranilic Acid [cytosol]. Glucuronate transport in via proton symport N-(2-Carboxy-3-Chlorophenyl)-Anthranilic Acid, periplasmatic, no gene assigned.
- N-(2-Methyl-3-Chloro-4-Metoxyphenyl)-Anthranilic Acid [extracellular space] <=> N-(2-Methyl-3-Chloro-4-Metoxyphenyl)-Anthranilic Acid [periplasm]. N-(2-Methyl-3-Chloro-4-Metoxyphenyl)-Anthranilic Acid  diffusion extracellular to periplasm, no gene assigned.
- H+ [periplasm] + N-(2-Methyl-3-Chloro-4-Metoxyphenyl)-Anthranilic Acid [periplasm] => H+ [cytosol] + N-(2-Methyl-3-Chloro-4-Metoxyphenyl)-Anthranilic Acid [cytosol]. Glucuronate transport in via proton symport N-(2-Methyl-3-Chloro-4-Metoxyphenyl)-Anthranilic Acid, periplasmatic, no gene assigned.
- Tolfenamic Acid [cytosol] => Tolfenamic Acid [periplasm]. beta-glucuronidase reaction product export Tolfenamic Acid, periplasmatic, no gene assigned.
- Tolfenamic Acid [extracellular space] <=> Tolfenamic Acid [periplasm]. Tolfenamic Acid diffusion extracellular to periplasm, no gene assigned.
- Telmisartan Glucuronide [extracellular space] <=> Telmisartan Glucuronide [periplasm]. Telmisartan Glucuronide diffusion extracellular to periplasm, no gene assigned.
- H+ [periplasm] + Telmisartan Glucuronide [periplasm] => H+ [cytosol] + Telmisartan Glucuronide [cytosol]. Glucuronate transport in via proton symport Telmisartan Glucuronide, periplasmatic, no gene assigned.
- Telmisartan [cytosol] => Telmisartan [periplasm]. beta-glucuronidase reaction product export Telmisartan, periplasmatic, no gene assigned.
- Telmisartan [extracellular space] <=> Telmisartan [periplasm]. Telmisartan diffusion extracellular to periplasm, no gene assigned.
- thiomethyl-conjugate-acetaminophen [cytosol] => thiomethyl-conjugate-acetaminophen [periplasm]. beta-glucuronidase reaction product export thiomethyl-conjugate-acetaminophen, periplasmatic, no gene assigned.
- thiomethyl-conjugate-acetaminophen [extracellular space] <=> thiomethyl-conjugate-acetaminophen [periplasm]. thiomethyl-conjugate-acetaminophen diffusion extracellular to periplasm, no gene assigned.
- Trimethylamine N-oxide [extracellular space] <=> Trimethylamine N-oxide [periplasm]. Trimethylamine N-oxide diffusion extracellular to periplasm, no gene assigned.
- trimethylamine [extracellular space] <=> trimethylamine [periplasm]. trimethylamine diffusion extracellular to periplasm, no gene assigned.
- Tolcapone N-Acetyl Amino Glucuronide [extracellular space] <=> Tolcapone N-Acetyl Amino Glucuronide [periplasm]. Tolcapone N-Acetyl Amino Glucuronide diffusion extracellular to periplasm, no gene assigned.
- H+ [periplasm] + Tolcapone N-Acetyl Amino Glucuronide [periplasm] => H+ [cytosol] + Tolcapone N-Acetyl Amino Glucuronide [cytosol]. Glucuronate transport in via proton symport Tolcapone N-Acetyl Amino Glucuronide, periplasmatic, no gene assigned.
- Tolcapone N-Acetyl Amino Metabolite [cytosol] => Tolcapone N-Acetyl Amino Metabolite [periplasm]. beta-glucuronidase reaction product export Tolcapone N-Acetyl Amino Metabolite, periplasmatic, no gene assigned.
- Tolcapone N-Acetyl Amino Metabolite [extracellular space] <=> Tolcapone N-Acetyl Amino Metabolite [periplasm]. Tolcapone N-Acetyl Amino Metabolite diffusion extracellular to periplasm, no gene assigned.
- Tolcapone Amine Glucuronide [extracellular space] <=> Tolcapone Amine Glucuronide [periplasm]. Tolcapone Amine Glucuronide diffusion extracellular to periplasm, no gene assigned.
- H+ [periplasm] + Tolcapone Amine Glucuronide [periplasm] => H+ [cytosol] + Tolcapone Amine Glucuronide [cytosol]. Glucuronate transport in via proton symport Tolcapone Amine Glucuronide, periplasmatic, no gene assigned.
- Tolcapone Amine Derivative [cytosol] => Tolcapone Amine Derivative [periplasm]. beta-glucuronidase reaction product export Tolcapone Amine Derivative, periplasmatic, no gene assigned.
- Tolcapone Amine Derivative [extracellular space] <=> Tolcapone Amine Derivative [periplasm]. Tolcapone Amine Derivative diffusion extracellular to periplasm, no gene assigned.
- Tolcapone 3-Beta-D-Glucuronide [extracellular space] <=> Tolcapone 3-Beta-D-Glucuronide [periplasm]. Tolcapone 3-Beta-D-Glucuronide diffusion extracellular to periplasm, no gene assigned.
- H+ [periplasm] + Tolcapone 3-Beta-D-Glucuronide [periplasm] => H+ [cytosol] + Tolcapone 3-Beta-D-Glucuronide [cytosol]. Glucuronate transport in via proton symport Tolcapone 3-Beta-D-Glucuronide, periplasmatic, no gene assigned.
- Tolcapone [cytosol] => Tolcapone [periplasm]. beta-glucuronidase reaction product export Tolcapone?Ñ?è, periplasmatic, no gene assigned.
- Tolcapone [extracellular space] <=> Tolcapone [periplasm]. Tolcapone?Ñ?è diffusion extracellular to periplasm, no gene assigned.
- Tempol Hydroxylamine [cytosol] => Tempol Hydroxylamine [periplasm]. beta-glucuronidase reaction product export Tempol Hydroxylamine, periplasmatic, no gene assigned.
- Tempol Hydroxylamine [extracellular space] <=> Tempol Hydroxylamine [periplasm]. Tempol Hydroxylamine diffusion extracellular to periplasm, no gene assigned.
- Tempol 1-O-Glucuronide And 4-O-Glucoside [extracellular space] <=> Tempol 1-O-Glucuronide And 4-O-Glucoside [periplasm]. Tempol 1-O-Glucuronide And 4-O-Glucoside diffusion extracellular to periplasm, no gene assigned.
- H+ [periplasm] + Tempol 1-O-Glucuronide And 4-O-Glucoside [periplasm] => H+ [cytosol] + Tempol 1-O-Glucuronide And 4-O-Glucoside [cytosol]. Glucuronate transport in via proton symport Tempol 1-O-Glucuronide And 4-O-Glucoside, periplasmatic, no gene assigned.
- Tempol 4-O-Glucuronide [extracellular space] <=> Tempol 4-O-Glucuronide [periplasm]. Tempol 4-O-Glucuronide diffusion extracellular to periplasm, no gene assigned.
- H+ [periplasm] + Tempol 4-O-Glucuronide [periplasm] => H+ [cytosol] + Tempol 4-O-Glucuronide [cytosol]. Glucuronate transport in via proton symport Tempol 4-O-Glucuronide, periplasmatic, no gene assigned.
- Tempol 4-O-Glucoside [cytosol] => Tempol 4-O-Glucoside [periplasm]. beta-glucuronidase reaction product export Tempol 4-O-Glucoside, periplasmatic, no gene assigned.
- Tempol 4-O-Glucoside [extracellular space] <=> Tempol 4-O-Glucoside [periplasm]. Tempol 4-O-Glucoside diffusion extracellular to periplasm, no gene assigned.
- Trehalose [extracellular space] <=> Trehalose [periplasm]. Trehalose diffusion extracellular to periplasm, no gene assigned.
- Phosphoenolpyruvate [cytosol] + Trehalose [periplasm] => Pyruvate [cytosol] + alpha,alpha-Trehalose 6-phosphate [cytosol]. trehalose transport via PEP:Pyr PTS, periplasmatic (EC 2.7.1.69), no gene assigned.
- L-tryptophan [extracellular space] <=> L-tryptophan [periplasm]. L-tryptophan diffusion extracellular to periplasm, no gene assigned.
- H+ [periplasm] + L-tryptophan [periplasm] <=> H+ [cytosol] + L-tryptophan [cytosol]. L-tryptophan reversible transport via proton symport, periplasmatic, no gene assigned.
- thiomethyl-sulphoxide-acetaminophen-glucuronide [extracellular space] <=> thiomethyl-sulphoxide-acetaminophen-glucuronide [periplasm]. thiomethyl-sulphoxide-acetaminophen-glucuronide diffusion extracellular to periplasm, no gene assigned.
- H+ [periplasm] + thiomethyl-sulphoxide-acetaminophen-glucuronide [periplasm] => H+ [cytosol] + thiomethyl-sulphoxide-acetaminophen-glucuronide [cytosol]. Glucuronate transport in via proton symport thiomethyl-sulphoxide-acetaminophen-glucuronide, periplasmatic, no gene assigned.
- thiosulfate(2-) [extracellular space] <=> thiosulfate(2-) [periplasm]. thiosulfate(2-) diffusion extracellular to periplasm, no gene assigned.
- ATP [cytosol] + H2O [cytosol] + thiosulfate(2-) [periplasm] => ADP [cytosol] + H+ [cytosol] + phosphate [cytosol] + thiosulfate(2-) [cytosol]. thiosulfate transport via ABC system, periplasmatic (EC 3.6.3.25), no gene assigned.
- tetradecanoate (n-C14:0) [extracellular space] <=> tetradecanoate (n-C14:0) [periplasm]. tetradecanoate (n-C14:0) diffusion extracellular to periplasm, no gene assigned.
- H+ [periplasm] + tetradecanoate (n-C14:0) [periplasm] => H+ [cytosol] + tetradecanoate (n-C14:0) [cytosol]. Tetradecanoate transport via proton symport, periplasmatic, no gene assigned.
- L-tyrosine [extracellular space] <=> L-tyrosine [periplasm]. L-tyrosine diffusion extracellular to periplasm, no gene assigned.
- H+ [periplasm] + L-tyrosine [periplasm] <=> H+ [cytosol] + L-tyrosine [cytosol]. L-tyrosine reversible transport via proton symport, periplasmatic, no gene assigned.
- uracil [extracellular space] <=> uracil [periplasm]. uracil diffusion extracellular to periplasm, no gene assigned.
- H+ [periplasm] + uracil [periplasm] => H+ [cytosol] + uracil [cytosol]. uracil transport in via proton symport, periplasmatic, no gene assigned.
- Uridine [extracellular space] <=> Uridine [periplasm]. Uridine diffusion extracellular to periplasm, no gene assigned.
- H+ [periplasm] + Uridine [periplasm] <=> H+ [cytosol] + Uridine [cytosol]. Uridine Transport in via Proton Symport Reversible, periplasmatic, no gene assigned.
- Sodium [periplasm] + Uridine [periplasm] => Sodium [cytosol] + Uridine [cytosol]. Uridine Transport in via Sodium Symport, periplasmatic, no gene assigned.
- L-valine [extracellular space] <=> L-valine [periplasm]. L-valine diffusion extracellular to periplasm, no gene assigned.
- ATP [cytosol] + H2O [cytosol] + L-valine [periplasm] => ADP [cytosol] + H+ [cytosol] + phosphate [cytosol] + L-valine [cytosol]. L-valine transport via ABC system, periplasmatic, no gene assigned.
- H+ [periplasm] + L-valine [periplasm] <=> H+ [cytosol] + L-valine [cytosol]. L-valine reversible transport via proton symport, periplasmatic, no gene assigned.
- Xanthine [extracellular space] <=> Xanthine [periplasm]. Xanthine diffusion extracellular to periplasm, no gene assigned.
- H+ [periplasm] + Xanthine [periplasm] => H+ [cytosol] + Xanthine [cytosol]. xanthine transport in via proton symport, periplasmatic, no gene assigned.
- aldehydo-D-xylose [extracellular space] <=> aldehydo-D-xylose [periplasm]. aldehydo-D-xylose diffusion extracellular to periplasm, no gene assigned.
- ATP [cytosol] + H2O [cytosol] + aldehydo-D-xylose [periplasm] => ADP [cytosol] + H+ [cytosol] + phosphate [cytosol] + aldehydo-D-xylose [cytosol]. D-xylose transport via ABC system, periplasmatic, no gene assigned.
- aldehydo-D-xylose [periplasm] <=> aldehydo-D-xylose [cytosol]. D-Xylose Reversible Transport, periplasmatic, no gene assigned.
- Zinc [extracellular space] <=> Zinc [periplasm]. Zinc diffusion extracellular to periplasm, no gene assigned.
- ATP [cytosol] + H2O [cytosol] + Zinc [periplasm] => ADP [cytosol] + H+ [cytosol] + phosphate [cytosol] + Zinc [cytosol]. zinc transport via ABC system, periplasmatic (EC 3.6.3.5), no gene assigned.